Peroxisome - Pseudomonas sp. NBB
KEGG pathway psnd04146
Organism: Pseudomonas sp. NBB (Prokaryotes > Bacteria > other Gammaproteobacteria > Pseudomonas)
Genes are placed on KEGG's reference pathway by orthology. The organism may not use every step.
Only part of this genome's gene assignments is listed here.
Class: Cellular Processes > Transport and catabolism

## Genes
- fadD1 (NY023_20455): long-chain-fatty-acid---CoA ligase [K01897; EC 6.2.1.3]
- fadD2 (NY023_20460): long-chain-fatty-acid---CoA ligase [K01897; EC 6.2.1.3]
- nudC (NY023_18060): NAD+ diphosphatase [K03426; EC 3.6.1.22]
- NY023_04995: superoxide dismutase [K04564; EC 1.15.1.1]
